One subsystem of AGORA2 Acinetobacter baumannii OIFC099, a genome-scale metabolic model of Acinetobacter baumannii OIFC099, version 2.01: 8 reactions and 10 genes.

1. acetyl-CoA C-acyltransferase (butanoyl-CoA) (r), EC 2.3.1.16
   Acetyl-CoA + Butanoyl-CoA ⇌ 3-Oxohexanoyl-CoA + CoA  (cytosol)
   Genes: (ACIN5099_RS13520 or ACIN5099_RS21745 or ACIN5099_RS06485 or ACIN5099_RS21700 or ACIN5099_RS20255) or (ACIN5099_RS21700 or ACIN5099_RS20255 or ACIN5099_RS21745 or ACIN5099_RS06485 or ACIN5099_RS16220 or ACIN5099_RS13520 or ACIN5099_RS19995)

2. acetyl-CoA C-acyltransferase (hexanoyl-CoA) (r), EC 2.3.1.16
   Acetyl-CoA + Hexanoyl-CoA (n-C6:0CoA) ⇌ 3-Oxooctanoyl-CoA + CoA  (cytosol)
   Genes: ACIN5099_RS13520 or ACIN5099_RS21745 or ACIN5099_RS06485 or ACIN5099_RS20255 or ACIN5099_RS21700

3. acetyl-CoA C-acyltransferase (octanoyl-CoA) (r), EC 2.3.1.16
   Acetyl-CoA + Octanoyl-CoA (n-C8:0CoA) ⇌ 3-Oxodecanoyl-CoA + CoA  (cytosol)
   Genes: ACIN5099_RS13520 or ACIN5099_RS06485 or ACIN5099_RS21745 or ACIN5099_RS20255 or ACIN5099_RS21700

4. acetyl-CoA C-acyltransferase (decanoyl-CoA) (r), EC 2.3.1.16
   Acetyl-CoA + Decanoyl-CoA (n-C10:0CoA) ⇌ 3-Oxododecanoyl-CoA + CoA  (cytosol)
   Genes: ACIN5099_RS20255 or ACIN5099_RS21700 or ACIN5099_RS06485 or ACIN5099_RS21745 or ACIN5099_RS13520

5. acetyl-CoA C-acyltransferase (dodecanoyl-CoA) (r), EC 2.3.1.16
   Acetyl-CoA + Dodecanoyl-CoA (n-C12:0CoA) ⇌ 3-Oxotetradecanoyl-CoA + CoA  (cytosol)
   Genes: ACIN5099_RS21700 or ACIN5099_RS20255 or ACIN5099_RS13520 or ACIN5099_RS06485 or ACIN5099_RS21745

6. acetyl-CoA C-acyltransferase (tetradecanoyl-CoA) (r), EC 2.3.1.16
   Acetyl-CoA + Tetradecanoyl-CoA (n-C14:0CoA) ⇌ 3-oxopalmitoyl-CoA(4-) + CoA  (cytosol)
   Genes: ACIN5099_RS21700 or ACIN5099_RS20255 or ACIN5099_RS06485 or ACIN5099_RS21745 or ACIN5099_RS13520

7. Acetyl Coenzyme A Acp Transacylase, EC 2.3.1.38
   acyl carrier protein + Acetyl-CoA ⇌ Acetyl-ACP + CoA  (cytosol)
   Genes: unknown gene and ACIN5099_RS22885

8. Malonyl Coenzyme A-Acp Transacylase, EC 2.3.1.85
   acyl carrier protein + Malonyl-CoA ⇌ CoA + Malonyl-[acyl-carrier protein]  (cytosol)
   Genes: ACIN5099_RS16600 or ACIN5099_RS11695

Genes: ACIN5099_RS13520, ACIN5099_RS21745, ACIN5099_RS06485, ACIN5099_RS21700, ACIN5099_RS20255, ACIN5099_RS16220, ACIN5099_RS19995, ACIN5099_RS22885, ACIN5099_RS16600, ACIN5099_RS11695

Subsystem: Fatty acid oxidation